One subsystem of F_prausnitzii_A2165 (cumbof/muODE), a genome-scale metabolic model of an organism or community that the file does not name: 10 reactions and 10 genes.

reaction | equation | compartment | EC | gene rule | PMID
hydrogen-carbonate:L-glutamine amido-ligase (ADP-forming, carbamate-phosphorylating) | H2O + 2 ATP + L-Glutamine + H2CO3 -> Phosphate + 2 H+ + 2 ADP + L-Glutamate + Carbamoylphosphate | cytosol | 6.3.5.5 | CP022479_1_1174 and CP022479_1_1175 | -
Acetyl-CoA:L-glutamate N-acetyltransferase | L-Glutamate + Acetyl-CoA -> H+ + CoA + N-Acetyl-L-glutamate | cytosol | 2.3.1.1 | CP022479_1_1657 or CP022479_1_1659 | -
ATP:N-acetyl-L-glutamate 5-phosphotransferase | ATP + N-Acetyl-L-glutamate <-> ADP + n-acetylglutamyl-phosphate | cytosol | 2.7.2.8 | CP022479_1_1656 | -
N-acetyl-L-glutamate-5-semialdehyde:NADP+ 5-oxidoreductase (phosphrylating) | Phosphate + NADP + 2-Acetamido-5-oxopentanoate <-> H+ + NADPH + n-acetylglutamyl-phosphate | cytosol | 1.2.1.38 | CP022479_1_1658 | -
N2-Acetyl-L-ornithine:L-glutamate N-acetyltransferase | L-Glutamate + N-Acetylornithine -> N-Acetyl-L-glutamate + Ornithine | cytosol | 2.3.1.35 | CP022479_1_1657 | -
Carbamoyl-phosphate:L-ornithine carbamoyltransferase | Carbamoylphosphate + Ornithine -> Phosphate + H+ + Citrulline | cytosol | 2.1.3.3 | CP022479_1_1207 or CP022479_1_1654 | -
L-Citrulline:L-aspartate ligase (AMP-forming) | ATP + L-Aspartate + Citrulline -> PPi + 2 H+ + AMP + L-Argininosuccinate | cytosol | 6.3.4.5 | CP022479_1_1660 | -
2-(Nomega-L-arginino)succinate arginine-lyase (fumarate-forming) | L-Argininosuccinate <-> Fumarate + L-Arginine | cytosol | 4.3.2.1 | CP022479_1_1659 | -
N2-Acetyl-L-ornithine:2-oxoglutarate aminotransferase | 2-Oxoglutarate + N-Acetylornithine <-> L-Glutamate + 2-Acetamido-5-oxopentanoate | cytosol | 2.6.1.11 | CP022479_1_1655 | -
rxn07456 | 2 ATP + NH3 + H2CO3 -> Phosphate + 2 H+ + 2 ADP + Carbamoylphosphate | cytosol | 6.3.5.5 | CP022479_1_1174 and CP022479_1_1175 | -

Genes: CP022479_1_1657, CP022479_1_1659, CP022479_1_1174, CP022479_1_1175, CP022479_1_1207, CP022479_1_1654, CP022479_1_1660, CP022479_1_1655, CP022479_1_1656, CP022479_1_1658

Subsystem: L-arginine biosynthesis II (acetyl cycle)